Starch and sucrose metabolism in Escherichia coli O104 H4 str H112180282
Subsystem of AGORA2 Escherichia coli O104 H4 str H112180282, a genome-scale metabolic model of Escherichia coli O104 H4 str H112180282, version 2.01. It holds 25 reactions and 29 genes.

1. Amylomaltase (maltotriose) (AMALT1), EC 2.4.1.25
   Maltose + maltotriose → D-glucose + Maltotetraose  (cytosol)
   Genes: I1C_RS0121485
   MetaNetX MNXR94163

2. beta-glucosidase (methyl-alpha-D-glucoside) (MADGBG), EC 3.2.1.21
   H2O + alpha-Methyl-D-glucoside ⇌ D-glucose + methanol  (cytosol)
   Genes: WP_000871517.1
   MetaNetX MNXR94312

3. beta-glucosidase (MBDGBG), EC 3.2.1.21
   H2O + beta-Methylglucoside ⇌ D-glucose + methanol  (cytosol)
   Genes: WP_000871517.1
   MetaNetX MNXR94313

4. Maltose phosphorylase (MLTP4), EC 2.4.1.8
   Maltose + phosphate ⇌ beta D-Glucose 1-phosphate + D-glucose  (cytosol)
   Genes: I1C_RS0109605 and I1C_RS0109605
   MetaNetX MNXR93724

5. alpha,alpha-Trehalose:orthophosphate beta-D-glucosyltransferase (TREGLUDR2), EC 2.4.1.64
   phosphate + Trehalose ⇌ beta D-Glucose 1-phosphate + D-glucose  (cytosol)
   Genes: I1C_RS0109605 and I1C_RS0109605
   MetaNetX MNXR93767

6. Sucrose:sucrose 1F-beta-D-fructosyltransferase (S1FBFRCTSLT)
   2 Sucrose ⇌ 1F-beta-D-Fructosylsucrose + D-glucose  (cytosol)
   Genes: WP_001297200.1 or I1C_RS0106510

7. Amylomaltase (maltotetraose) (AMALT2), EC 2.4.1.25
   Maltose + Maltotetraose → D-glucose + maltopentaose  (cytosol)
   Genes: I1C_RS0121485
   MetaNetX MNXR94164

8. Amylomaltase (maltopentaose) (AMALT3), EC 2.4.1.25
   Maltose + maltopentaose → D-glucose + Maltohexaose  (cytosol)
   Genes: I1C_RS0121485
   MetaNetX MNXR94165

9. Amylomaltase (maltohexaose) (AMALT4), EC 2.4.1.25
   Maltose + Maltohexaose → D-glucose + maltoheptaose  (cytosol)
   Genes: I1C_RS0121485
   MetaNetX MNXR94166

10. Maltodextrin phosphorylase (maltoheptaose) (MLTP3), EC 2.4.1.1
   maltoheptaose + phosphate ⇌ D-Glucose 1-phosphate + Maltohexaose  (cytosol)
   Genes: I1C_RS0121490 or WP_000081909.1
   MetaNetX MNXR39736

11. 3 phospho D glyceroyl phosphate alpha D glucose 1 phosphate 6 phosphotransferase (G16BPS)
   3-Phospho-D-glyceroyl phosphate + D-Glucose 1-phosphate ⇌ 3-Phospho-D-glycerate + Alpha-D-Glucose 1,6-bisphosphate  (cytosol)
   Genes: I1C_RS0124530
   MetaNetX MNXR33785

12. Maltodextrin phosphorylase (maltopentaose) (MLTP1), EC 2.4.1.1
   maltopentaose + phosphate ⇌ D-Glucose 1-phosphate + Maltotetraose  (cytosol)
   Genes: WP_000081909.1 or I1C_RS0121490
   MetaNetX MNXR83380

13. Maltodextrin phosphorylase (maltohexaose) (MLTP2), EC 2.4.1.1
   Maltohexaose + phosphate ⇌ D-Glucose 1-phosphate + maltopentaose  (cytosol)
   Genes: WP_000081909.1 or I1C_RS0121490
   MetaNetX MNXR39735

14. 1,4-beta-D-Glucan glucohydrolase (BGLA), EC 3.2.1.21
   cellobiose + H2O → 2 D-glucose  (cytosol)
   Genes: WP_000871517.1
   MetaNetX MNXR6106

15. beta-glucoside kinase, cellobiose kinase (CELLBK)
   ATP + cellobiose → 6-Phospho-beta-D-glucosyl-(1,4)-D-glucose + ADP + H+  (cytosol)
   Genes: WP_001116554.1 or I1C_RS0108325
   MetaNetX MNXR26477

16. glycogen synthase (ADPGlc) (GLCS1), EC 2.4.1.21
   ADP alpha-D-glucoside(2-) → ADP + Glycogen + H+  (cytosol)
   Genes: I1C_RS0121560
   MetaNetX MNXR80378

17. glycogen phosphorylase (GLCP)
   Glycogen + phosphate → D-Glucose 1-phosphate  (cytosol)
   Genes: (WP_000081909.1 or I1C_RS0121490) or (WP_000993449.1 or I1C_RS0121555)
   MetaNetX MNXR93939

18. Alpha-Glucosidase (MALT), EC 3.2.1.20
   H2O + Maltose → 2 D-glucose  (cytosol)
   Genes: WP_000695479.1 or I1C_RS0103665 or (I1C_RS0105185 or WP_000649004.1)
   KEGG R00028; MetaNetX MNXR101350

19. maltose-6-phosphate hydrolase (MALT6PH), EC 3.2.1.122
   H2O + Maltose 6-phosphate → D-Glucose 6-phosphate + D-glucose  (cytosol)
   MetaNetX MNXR93691

20. alpha,alpha-trehalose-phosphate synthase (UDP-forming) (TRE6PS), EC 2.4.1.15
   D-Glucose 6-phosphate + UDPglucose → H+ + alpha,alpha-Trehalose 6-phosphate + UDP  (cytosol)
   Genes: I1C_RS0113250
   MetaNetX MNXR69996

21. trehalose-6-phosphate hydrolase (TRE6PH), EC 3.2.1.93
   H2O + alpha,alpha-Trehalose 6-phosphate → D-Glucose 6-phosphate + D-glucose  (cytosol)
   Genes: I1C_RS0100700
   MetaNetX MNXR93690

22. trehalose-phosphatase (TRE6PP), EC 3.1.3.12
   H2O + alpha,alpha-Trehalose 6-phosphate → phosphate + Trehalose  (cytosol)
   Genes: I1C_RS0113255
   MetaNetX MNXR5121

23. Alpha, Alpha-Trehalase (TREH), EC 3.2.1.28
   H2O + Trehalose → 2 D-glucose  (cytosol)
   Genes: (WP_000934203.1 or I1C_RS0108670 or WP_000841714.1) or I1C_RS0122160 or (I1C_RS0111220 or WP_000945924.1)
   KEGG R06103; MetaNetX MNXR95163

24. maltose O-acetyltransferase (MALTATr), EC 2.3.1.79
   Acetyl-CoA + Maltose ⇌ Acetyl-maltose + CoA  (cytosol)
   Genes: I1C_RS0103960 or WP_000102564.1
   MetaNetX MNXR3392

25. UDPglucose Pyrophosphohydrolase (UDPGP), EC 3.6.1.45, 3.6.1.8, 3.6.1.9
   H2O + UDPglucose → D-Glucose 1-phosphate + 2 H+ + UMP  (cytosol)
   Genes: I1C_RS0104065
   KEGG R00287; MetaNetX MNXR105070

Genes: I1C_RS0121485, WP_000871517.1, WP_001116554.1, I1C_RS0108325, I1C_RS0124530, WP_000081909.1, I1C_RS0121490, WP_000993449.1, I1C_RS0121555, I1C_RS0121560, WP_000695479.1, I1C_RS0103665, I1C_RS0105185, WP_000649004.1, I1C_RS0103960, WP_000102564.1, I1C_RS0109605, WP_001297200.1, I1C_RS0106510, I1C_RS0100700, I1C_RS0113255, I1C_RS0113250, WP_000934203.1, I1C_RS0108670, WP_000841714.1, I1C_RS0122160, I1C_RS0111220, WP_000945924.1, I1C_RS0104065